# Quorum sensing - Listeria monocytogenes 07PF0776 (serotype 4b)
KEGG pathway lmp02024
Organism: Listeria monocytogenes 07PF0776 (serotype 4b) (Prokaryotes > Bacteria > Bacilli > Listeria)
Derived from the reference map by orthology, which does not show that the pathway is active here.
Class: Cellular Processes > Cellular community - prokaryotes

Interactions and regulation (reference wiring, genes placed by orthology)
* MUO_00300 [agrC] activates MUO_00305 [agrA] by phosphorylation.
* MUO_00305 [agrA] induces expression of MUO_00305 [agrA], MUO_00300 [agrC] and MUO_00290 [agrB].
* MUO_06670 [luxS] is linked to R-THMF (relation type not given).
* MUO_00290 [agrB] is linked to MUO_00300 [agrC] via GBAP.

Genes
* MUO_06670: S-ribosylhomocysteinase [K07173; EC 4.4.1.21]
* MUO_06700: putative host factor-1 protein [K03666]
* MUO_08390: anthranilate synthase component I [K01657; EC 4.1.3.27]
* MUO_08385: anthranilate synthase component II [K01658; EC 4.1.3.27]
* MUO_13405: two components response regulator KdpE [K07667]
* MUO_11800: glutamate decarboxylase [K01580; EC 4.1.1.15]
* MUO_12145: glutamate decarboxylase [K01580; EC 4.1.1.15]
* MUO_00235: amino acid transporter [K20265]
* MUO_11795: hypothetical protein [K20265]
* MUO_06245: hypothetical protein [K09936]
* MUO_06250: hypothetical protein [K09936]
* MUO_00290: putative accessory gene regulator protein [K07813]
* MUO_00300: hypothetical protein [K07706; EC 2.7.13.3]
* MUO_00305: hypothetical protein [K07707]
* MUO_01155: listeriolysin O precursor [K11031]
* MUO_11275: pheromone ABC transporter (binding protein) [K15580]
* MUO_11270: oligopeptide ABC transporter (permease) [K15581]
* MUO_11265: oligopeptide ABC transporter, permease protein [K15582]
* MUO_11260: oligopeptide ABC transporter, ATP-binding protein [K15583]
* MUO_11255: hypothetical protein [K10823]
* MUO_00860: oligopeptide ABC transporter, oligopeptide-binding protein [K02035]
* MUO_00925: oligopeptide ABC transporter-binding protein [K02035]
* MUO_12830: dipeptide ABC transporter (dipeptide-binding protein) [K02035]
* MUO_00865: hypothetical protein [K02033]
* MUO_00870: peptide ABC transporter permease [K02034]
* MUO_01530: transporter [K02034]
* MUO_02945: tagatose 1,6-diphosphate aldolase [K01635; EC 4.1.2.40]
* MUO_07120: OxaA-like protein precursor [K03217]
* MUO_14335: hypothetical protein [K03217]
* MUO_11640: competence transcription factor [K02250]
* MUO_07865: bifunctional preprotein translocase subunit SecD/SecF [K12257]
* secE (MUO_01375): preprotein translocase subunit SecE [K03073]
* secG (MUO_12235): preprotein translocase subunit SecG [K03075]
* secY (MUO_13045): preprotein translocase subunit SecY [K03076]
* MUO_07875: preprotein translocase, YajC subunit [K03210]
* MUO_03165: preprotein translocase subunit SecA [K03070; EC 7.4.2.8]
* MUO_12535: preprotein translocase subunit SecA [K03070; EC 7.4.2.8]
* MUO_09260: signal recognition particle-docking protein FtsY [K03110]
* MUO_09250: signal recognition particle protein [K03106; EC 3.6.5.4]
* MUO_12560: hypothetical protein [K07692]
* MUO_01170: phospholipase C [K01114; EC 3.1.4.3]
